One subsystem of halo_keggmodel_30 (Halo-GEM), a genome-scale metabolic model of an organism that the file does not name: 14 reactions and 12 genes.

reaction | equation | compartment | EC | gene rule | PMID
Phosphoenolpyruvate:UDP-N-acetyl-D-glucosamine 1-carboxyvinyl-transferase | UDP-N-acetyl-alpha-D-glucosamine + Phosphoenolpyruvate <-> Orthophosphate + UDP-N-acetyl-3-(1-carboxyvinyl)-D-glucosamine | system | 2.5.1.7 | g0383 | -
UDP-N-acetylmuramate:NADP+ oxidoreductase | NAD+ + UDP-N-acetylmuramate <-> NADH + H+ + UDP-N-acetyl-3-(1-carboxyvinyl)-D-glucosamine | system | 1.3.1.98 | g0332 | -
UDP-N-acetylmuramate:NADP+ oxidoreductase | NADP+ + UDP-N-acetylmuramate <-> NADPH + H+ + UDP-N-acetyl-3-(1-carboxyvinyl)-D-glucosamine | system | 1.3.1.98 | g0332 | -
D-alanine:D-alanine ligase (ADP-forming) | ATP + 2 D-Alanine <-> ADP + Orthophosphate + D-Alanyl-D-alanine | system | 6.3.2.4 | g0353 | -
UDP-N-acetylmuramoyl-L-alanyl-D-glutamyl-L-lysine:alanyl-D-alanine ligase (ADP-forming) | ATP + D-Alanyl-D-alanine + UDP-N-acetylmuramoyl-L-alanyl-gamma-D-glutamyl-L-lysine <-> ADP + Orthophosphate + UDPMurNAc(oyl-L-Ala-D-gamma-Glu-L-Lys-D-Ala-D-Ala) | system | 6.3.2.10 | g0359 or g0673 | -
UDPMurAc(oyl-L-Ala-D-gamma-Glu-L-Lys-D-Ala-D-Ala):undecaprenyl-phosphate phospho-N-acetylmuramoyl-pentapeptide-transferase | UDPMurNAc(oyl-L-Ala-D-gamma-Glu-L-Lys-D-Ala-D-Ala) + di-trans,poly-cis-Undecaprenyl phosphate <-> UMP + MurAc(oyl-L-Ala-D-gamma-Glu-L-Lys-D-Ala-D-Ala)-diphospho-undecaprenol | system | 2.7.8.13 | g0358 | -
UDP-N-acetyl-D-glucosamine:N-acetyl-alpha-D-muramyl(oyl-L-Ala-gamma-D-Glu-L-Lys-D-Ala-D-Ala)-diphosphoundecaprenol 4-beta-N-acetylglucosaminlytransferase | UDP-N-acetyl-alpha-D-glucosamine + MurAc(oyl-L-Ala-D-gamma-Glu-L-Lys-D-Ala-D-Ala)-diphospho-undecaprenol <-> UDP + Undecaprenyl-diphospho-N-acetylmuramoyl-(N-acetylglucosamine)-L-alanyl-gamma-D-glutamyl-L-lysyl-D-alanyl-D-alanine | system | 2.4.1.227 | g0355 | -
UDP-N-acetylmuramoyl-L-alanyl-D-glutamyl-meso-2,6-diaminoheptanedioate:D-alanyl-D-alanine ligase(ADP-forming) | ATP + D-Alanyl-D-alanine + UDP-N-acetylmuramoyl-L-alanyl-gamma-D-glutamyl-meso-2,6-diaminopimelate -> ADP + Orthophosphate + UDP-N-acetylmuramoyl-L-alanyl-D-glutamyl-6-carboxy-L-lysyl-D-alanyl-D-alanine | system | 6.3.2.10 | g0360 or g0359 or g0673 | -
UDP-N-acetylmuramoyl-L-alanyl-gamma-D-glutamyl-meso-2,6-diaminopimeloyl-D-alanyl-D-alanine:undecaprenyl-phosphate phospho-N-acetylmuramoyl-pentapeptide-transferase | UDP-N-acetylmuramoyl-L-alanyl-D-glutamyl-6-carboxy-L-lysyl-D-alanyl-D-alanine + di-trans,poly-cis-Undecaprenyl phosphate -> UMP + Undecaprenyl-diphospho-N-acetylmuramoyl-L-alanyl-D-glutamyl-meso-2,6-diaminopimeloyl-D-alanyl-D-alanine | system | 2.7.8.13 | g0358 | -
UDP-N-acetyl-D-glucosamine:undecaprenyl-diphospho-N-acetylmuramoyl-L-alanyl-gamma-D-glutamyl-meso-2,6-diaminopimeloyl-D-alanyl-D-alanine 4-beta-N-acetylglucosaminlytransferase | UDP-N-acetyl-alpha-D-glucosamine + Undecaprenyl-diphospho-N-acetylmuramoyl-L-alanyl-D-glutamyl-meso-2,6-diaminopimeloyl-D-alanyl-D-alanine -> UDP + Undecaprenyl-diphospho-N-acetylmuramoyl-(N-acetylglucosamine)-L-alanyl-D-glutamyl-meso-2,6-diaminopimeloyl-D-alanyl-D-alanine | system | 2.4.1.227 | g0355 | -
UDP-N-acetylmuramate:L-alanine ligase (ADP-forming) | ATP + L-Alanine + UDP-N-acetylmuramate <-> ADP + Orthophosphate + UDP-N-acetylmuramoyl-L-alanine | system | 6.3.2.8 | g0354 or g3551 | -
UDP-N-acetylmuramoyl-L-alanine:D-glutamate ligase(ADP-forming) | ATP + D-Glutamate + UDP-N-acetylmuramoyl-L-alanine <-> ADP + Orthophosphate + UDP-N-acetylmuramoyl-L-alanyl-D-glutamate | system | 6.3.2.9 | g0357 | -
UDP-N-acetylmuramoyl-L-alanyl-D-glutamate:(L)-meso-2,6-diaminoheptanedioate gamma-ligase (ADP-forming); | ATP + meso-2,6-Diaminoheptanedioate + UDP-N-acetylmuramoyl-L-alanyl-D-glutamate -> ADP + Orthophosphate + UDP-N-acetylmuramoyl-L-alanyl-gamma-D-glutamyl-meso-2,6-diaminopimelate | system | 6.3.2.13 | g0360 or g0359 | -
undecaprenyl-diphosphate phosphohydrolase | H2O + di-trans,poly-cis-Undecaprenyl diphosphate -> Orthophosphate + di-trans,poly-cis-Undecaprenyl phosphate | system | 3.6.1.27 | g1883 | -

Genes: g0383, g0353, g0357, g0360, g0359, g0332, g0354, g3551, g0673, g0355, g1883, g0358

Subsystem: Peptidoglycan biosynthesis